GCA_900447045.1 (dienerlab/2026_strain_course): PWY-8072
Organism: an organism or community that the file does not name
6 reactions and 2 genes.

1. alanine racemase (rxn00283_c0), EC 5.1.1.10, 5.1.1.1
   L-Alanine ⇌ D-Alanine  (cytosol)
   Genes: UAWH01000005_1_583 or UAWH01000015_1_36
   KEGG R00401; MetaNetX MNXR95693

2. glutamine racemase (rxn00417_c0), EC 5.1.1.10, 5.1.1.1
   L-Glutamine ⇌ D-Glutamine  (cytosol)
   Genes: UAWH01000005_1_583 or UAWH01000015_1_36
   KEGG R00579; MetaNetX MNXR106589

3. serine racemase (rxn00425_c0), EC 5.1.1.10, 5.1.1.1
   L-Serine ⇌ D-Serine  (cytosol)
   Genes: UAWH01000005_1_583 or UAWH01000015_1_36
   KEGG R00589; MetaNetX MNXR104348

4. ornithine racemase (rxn00472_c0), EC 5.1.1.10, 5.1.1.1
   Ornithine ⇌ D-Ornithine  (cytosol)
   Genes: UAWH01000005_1_583 or UAWH01000015_1_36
   KEGG R00672; MetaNetX MNXR106636

5. 2-Amino-3-mercaptopropionic acid racemase (rxn00652_c0), EC 5.1.1.10, 5.1.1.1
   L-Cysteine ⇌ D-Cysteine  (cytosol)
   Genes: UAWH01000005_1_583 or UAWH01000015_1_36
   KEGG R00903; MetaNetX MNXR106740

6. amino-acid racemase (rxn05955_c0), EC 5.1.1.10, 5.1.1.1
   L-Amino acid ⇌ D-Amino acid  (cytosol)
   Genes: UAWH01000005_1_583 or UAWH01000015_1_36
   KEGG R01265; MetaNetX MNXR106895

Genes: UAWH01000005_1_583, UAWH01000015_1_36